1951451.0 (lanl/friendlyNets), a genome-scale metabolic model of Atopobiaceae bacterium UBA1025: subsystems with one or two reactions
The model file names no subsystems; reactions are grouped by the subsystem or pathway that their identifiers have in BiGG, VMH, KEGG or MetaCyc, so a group may be only a fragment of its pathway.

1. S-ribosylhomocysteine lyase, EC 4.4.1.21
   S-Ribosylhomocysteine → Homocysteine + 4-5-dihydroxy-2-3-pentanedione  (cytosol)
   Genes: MCR4871823.1
Subsystem: S-adenosyl-L-methionine cycle I

1. diphosphate phosphohydrolase, EC 3.6.1.1
   H2O + PPi → 2 Phosphate + H+  (cytosol)
   Genes: MCR4871351.1
Subsystem: (aminomethyl)phosphonate degradation

1. acetyl-CoA:3-methyl-2-oxobutanoate C-acetyltransferase (thioester-hydrolysing, carboxymethyl-forming), EC 2.3.3.13, 4.1.3.12
   3-Methyl-2-oxobutanoate + H2O + Acetyl-CoA → 2-Isopropylmalate + CoA + H+  (cytosol)
   Genes: MCR4870247.1
2. 2-Oxo-4-methyl-3-carboxypentanoate decarboxylation
   2-isopropyl-3-oxosuccinate + H+ → CO2 + 4MOP  (cytosol)
Subsystem: Valine, leucine and isoleucine biosynthesis

1. ATP:acetate phosphotransferase, EC 2.7.2.1, 2.7.2.15
   ATP + Acetate ⇌ Acetylphosphate + ADP  (cytosol)
   Genes: MCR4869946.1
2. acetyl-CoA:phosphate acetyltransferase, EC 2.3.1.8
   Phosphate + Acetyl-CoA ⇌ CoA + Acetylphosphate  (cytosol)
   Genes: MCR4869734.1 or MCR4871672.1
Subsystem: Taurine and hypotaurine metabolism

1. acetaldehyde:NAD+ oxidoreductase (CoA-acetylating), EC 1.2.1.10
   Acetaldehyde + NAD + CoA ⇌ NADH + Acetyl-CoA + H+  (cytosol)
   Genes: MCR4869929.1 or MCR4869933.1 or MCR4870231.1 or MCR4870535.1 or MCR4869929.1 or MCR4869933.1
2. L-Phenylalanine:2-oxoglutarate aminotransferase, EC 2.6.1.1, 2.6.1.5, 2.6.1.57
   2-Oxoglutarate + L-Phenylalanine ⇌ Phenylpyruvate + L-Glutamate  (cytosol)
   Genes: MCR4870593.1 or MCR4871176.1 or MCR4871223.1 or MCR4871634.1 or MCR4871223.1
Subsystem: Phenylalanine metabolism

1. L-Aspartate-4-semialdehyde hydro-lyase (adding pyruvate and cyclizing), EC 4.2.1.52
   L-Aspartate4-semialdehyde + Pyruvate → Dihydrodipicolinate + 2 H2O + H+  (cytosol)
   Genes: MCR4870557.1 or MCR4871688.1
Subsystem: L-lysine biosynthesis I

1. acyl-CoA:sn-glycerol-3-phosphate 1-O-acyltransferase, EC 2.3.1.15
   strcoa + Glycerol-3-phosphate → CoA + 1-octadecanoyl-sn-glycerol 3-phosphate  (cytosol)
   Genes: MCR4871773.1
Subsystem: superpathway of phospholipid biosynthesis I (bacteria)

1. ATP:riboflavin 5'-phosphotransferase, EC 2.7.1.26
   Riboflavin + ATP → FMN + ADP + H+  (cytosol)
   Genes: MCR4870269.1
2. ATP:FMN adenylyltransferase, EC 2.7.7.2
   ATP + FMN → FAD + PPi  (cytosol)
   Genes: MCR4870269.1
Subsystem: Riboflavin metabolism

1. Sedoheptulose 1,7-bisphosphate D-glyceraldehyde-3-phosphate-lyase, EC 4.1.2.-, 4.1.2.13
   Sedoheptulose 1,7-bisphosphate ⇌ D-Erythrose4-phosphate + Glycerone-phosphate  (cytosol)
   Genes: MCR4869852.1
2. D-Fructose 6-phosphate:D-glyceraldehyde-3-phosphate glycolaldehyde transferase, EC 2.2.1.1
   D-fructose-6-phosphate + Glyceraldehyde3-phosphate ⇌ D-Xylulose5-phosphate + D-Erythrose4-phosphate  (cytosol)
   Genes: MCR4871317.1 or MCR4870894.1 or MCR4871318.1 or MCR4870893.1
Subsystem: Carbon fixation in photosynthetic organisms

1. ATP:lipoate adenylyltransferase, EC 2.7.7.63
   Lipoate + ATP → Lipoyl-AMP + PPi  (cytosol)
   Genes: MCR4870520.1
2. ATP:lipoate adenylyltransferase, EC 2.7.7.63
   (R)-Lipoic acid + ATP → PPi + Lipoyl-AMP  (cytosol)
   Genes: MCR4870520.1
Subsystem: Lipoic acid metabolism

1. L-Proline:tRNA(Pro) ligase (AMP-forming), EC 6.1.1.15
   tRNA(Pro) + ATP + L-Proline → L-Prolyl-tRNA(Pro) + PPi + AMP + 2 H+  (cytosol)
   Genes: MCR4869680.1
Subsystem: Aminoacyl-tRNA biosynthesis

1. fructoselysine 3-epimerase, EC 5.1.3.41
   psicoselysine ⇌ fructoselysine  (cytosol)
   Genes: MCR4870804.1 or MCR4871289.1
2. rxn11510, EC 2.7.1.-, 2.7.1.218
   fructoselysine + ATP → Fructoselysine 6-phosphate + ADP  (cytosol)
   Genes: MCR4870803.1 or MCR4870802.1 or MCR4870952.1
Subsystem: fructoselysine and psicoselysine degradation

1. Phosphoenolpyruvate:glycerone phosphotransferase, EC 2.7.1.121
   Glycerone + Phosphoenolpyruvate ⇌ Pyruvate + Glycerone-phosphate  (cytosol)
   Genes: MCR4870332.1
Subsystem: glycerol degradation V

1. UDP-N-acetylmuramate:L-alanine ligase (ADP-forming), EC 6.3.2.8
   UDP-MurNAc + ATP + L-Alanine → UDP-N-acetylmuramoyl-L-alanine + ADP + Phosphate + H+  (cytosol)
   Genes: MCR4871114.1
Subsystem: D-Glutamine and D-glutamate metabolism

1. L-cysteinylglycine dipeptidase, EC 3.4.11.1, 3.4.11.2, 3.4.11.23
   H2O + Cys-Gly ⇌ Glycine + L-Cysteine  (cytosol)
   Genes: MCR4871890.1 or MCR4871095.1 or MCR4871178.1
Subsystem: Glutathione metabolism

1. F(1)-ATPase, EC 3.6.3.14, 7.1.2.2
   ADP [cytosol] + Phosphate [cytosol] + 4 H+ [extracellular space] ⇌ H2O [cytosol] + ATP [cytosol] + 3 H+ [cytosol]
   Genes: MCR4871699.1 or MCR4869980.1 or MCR4871697.1 or MCR4871396.1 or MCR4871395.1 or ((MCR4869977.1 or MCR4871393.1) and (MCR4871226.1 or MCR4871703.1) and (MCR4871702.1 or MCR4871225.1) and (MCR4871227.1 or MCR4871704.1) and (MCR4871701.1 or MCR4871392.1 or MCR4869976.1 or MCR4871224.1))
Subsystem: ATP biosynthesis

1. alanine racemase, EC 5.1.1.1
   L-Alanine ⇌ D-Alanine  (cytosol)
   Genes: MCR4869909.1
2. D-AlanineD-Alanine ligase (ADP-forming), EC 6.3.2.4
   ATP + 2 D-Alanine → ADP + Phosphate + H+ + Ala-Ala  (cytosol)
   Genes: MCR4871516.1
Subsystem: D-Alanine metabolism

1. D-lactate dehydrogenase, EC 1.1.-.-, 1.1.2.4, 1.1.5.-
   D-Lactate + Ubiquinone-8 → Pyruvate + Ubiquinol-8  (cytosol)
   Genes: MCR4869995.1
Subsystem: superpathway of methylglyoxal degradation

1. D-Ala-D-Ala dipeptidase, EC 3.4.13.22, 3.4.17.14
   Ala-Ala + H2O ⇌ 2 D-Alanine  (cytosol)
   Genes: MCR4870934.1 or MCR4871804.1 or MCR4870052.1
Subsystem: vancomycin resistance I

1. geranylgeranyl-diphosphate:isopentenyl-diphosphate transtransferase, EC 2.5.1.81
   Geranylgeranyl diphosphate + Isopentenyldiphosphate → pendp + PPi + H+  (cytosol)
   Genes: MCR4871297.1
Subsystem: ophiobolin F biosynthesis

1. UDP-N-acetyl-D-glucosamine:undecaprenyl-phosphate N-acetyl-D-glucosamine phosphotransferase, EC 2.7.8.33
   UDP-N-acetylglucosamine + Undecaprenylphosphate ⇌ Undecaprenyl diphospho N-acetyl-glucosamine + UMP  (cytosol)
   Genes: MCR4871243.1
Subsystem: enterobacterial common antigen biosynthesis

1. ATP:selenide, water phosphotransferase, EC 2.7.9.3
   Selenide + H2O + ATP → Selenophosphate + Phosphate + AMP + 2 H+  (cytosol)
   Genes: MCR4870117.1
Subsystem: Selenocompound metabolism

1. 4-Carboxymuconolactone carboxy-lyase, EC 4.1.1.44
   4-Carboxymuconolactone + H+ → 3-oxoadipate-enol-lactone + CO2  (cytosol)
   Genes: MCR4870902.1
2. 4-Carboxymethylbut-3-en-4-olide enol-lactonohydrolase, EC 3.1.1.24
   H2O + 3-oxoadipate-enol-lactone → 3-Oxoadipate + H+  (cytosol)
   Genes: MCR4870649.1
Subsystem: Benzoate degradation

1. 1-Deoxy-D-xylulose-5-phosphate pyruvate-lyase (carboxylating), EC 2.2.1.7
   Pyruvate + H+ + Glyceraldehyde3-phosphate → CO2 + 1-deoxy-D-xylulose5-phosphate  (cytosol)
   Genes: MCR4869867.1
2. ATP:thiamine diphosphotransferase, EC 2.7.6.2
   ATP + Thiamin → AMP + TPP + H+  (cytosol)
Subsystem: Thiamine metabolism

1. acyl-coenzyme A ligase, EC 6.2.1.3
   ATP + CoA + ocdca → PPi + AMP + H+ + strcoa  (cytosol)
   Genes: MCR4871653.1 or MCR4870248.1 or MCR4870687.1
2. acyl-coenzyme A ligase, EC 6.2.1.3
   ATP + CoA + Myristic acid → PPi + AMP + H+ + Myristoyl-CoA  (cytosol)
   Genes: MCR4871653.1 or MCR4870248.1 or MCR4870687.1
Subsystem: long-chain fatty acid activation

1. (S)-dihydroorotate:quinone oxidoreductase, EC 1.3.3.1, 1.3.5.2
   S-Dihydroorotate + Ubiquinone-8 → Orotate + Ubiquinol-8  (cytosol)
   Genes: MCR4870451.1 and MCR4871372.1
Subsystem: superpathway of histidine, purine, and pyrimidine biosynthesis

1. ATP:Sedoheptulose 7-phosphate 1-phosphotransferase, EC 2.7.1.11
   ATP + Sedoheptulose7-phosphate → ADP + H+ + Sedoheptulose 1,7-bisphosphate  (cytosol)
   Genes: MCR4869997.1
Subsystem: sedoheptulose bisphosphate bypass

1. 3-oxo-pimeloyl-[acp] methyl ester reductase, EC 1.1.1.100
   3-Ketopimeloyl-ACP-methyl-esters + NADPH + H+ ⇌ 3-hydroxypimeloyl-ACP-methyl-esters + NADP  (cytosol)
   Genes: MCR4870536.1 or MCR4870801.1 or MCR4870194.1 or MCR4871560.1
Subsystem: biotin biosynthesis I

1. pyruvate:NAD+ 2-oxidoreductase (CoA-acetylating), EC 1.2.1.-, 1.2.1.M10, 1.2.4.1
   NAD + CoA + Pyruvate → NADH + CO2 + Acetyl-CoA  (cytosol)
   Genes: MCR4870519.1
Subsystem: pyruvate fermentation to acetate and lactate I

1. S-methyl-5'-thioadenosine amidohydrolase, EC 3.5.4.31
   H2O + H+ + 5-Methylthioadenosine → 5'-Deoxy-5'-methylthioinosine + NH3  (cytosol)
   Genes: MCR4871818.1 or MCR4871818.1
Subsystem: S-methyl-5'-thioadenosine degradation III

1. rxn43581_c0, EC 1.17.7.3
   Oxidized-flavodoxins + H2O + 1-Hydroxy-2-methyl-2-butenyl 4-diphosphate ⇌ Reduced-flavodoxins + 2 H+ + 2-C-methyl-D-erythritol2-4-cyclodiphosphate  (cytosol)
   Genes: MCR4869681.1
Subsystem: methylerythritol phosphate pathway I

1. maltodextrin phosphorylase, EC 2.4.1.1
   Phosphate + Maltotetraose → Glucose-1-phosphate + Amylotriose  (cytosol)
   Genes: MCR4871139.1 or MCR4870943.1
Subsystem: glycogen degradation I

1. 6-Amino-2-oxohexanoate cyclation
   2-Oxo-6-aminocaproate → delta1-Piperideine-2-carboxylate + H2O + H+  (cytosol)
Subsystem: Lysine degradation

1. rxn02989
   2-Amino-3-carboxymuconate semialdehyde → Quinolinate + H2O  (cytosol)
Subsystem: Tryptophan metabolism

1. RXN-8243
   H2O2 + 2-Oxo-6-aminocaproate → 5-Aminopentanoate + H2O + CO2  (cytosol)
Subsystem: L-lysine degradation VII

1. UDP-N-acetyl-D-mannosamine:N-acetyl-beta-D-glucosaminyldiphosphoundecaprenol beta-1,4-N-acetylmannosaminyltransferase, EC 2.4.1.187
   UDP-N-acetyl-D-mannosamine + Undecaprenyl diphospho N-acetyl-glucosamine → N-Acetyl-beta-D-mannosaminyl-1,4-N-acetyl-D- glucosaminyldiphosphoundecaprenol + UDP  (cytosol)
Subsystem: poly(ribitol phosphate) wall teichoic acid biosynthesis I (B. subtilis)

1. Farnesyl diphosphate:Isopentenyl diphosphate farnesyl cistransferase, EC 2.5.1.-
   Isopentenyldiphosphate + Farnesyldiphosphate → trans,trans,cis-Geranylgeranyl diphosphate + PPi + H+  (cytosol)
Subsystem: rubber biosynthesis

1. S-Adenosyl-L-methionine:8-amino-7-oxononanoate aminotransferase, EC 2.6.1.62
   8-Amino-7-oxononanoate + S-Adenosyl-L-methionine → 7-8-Diaminononanoate + S-Adenosyl-4-methylthio-2-oxobutanoate  (cytosol)
2. 7,8-Diaminononanoate:carbon-dioxide cyclo-ligase, EC 6.3.3.3
   ATP + CO2 + 7-8-Diaminononanoate → ADP + Phosphate + 3 H+ + Dethiobiotin  (cytosol)
Subsystem: Biotin metabolism

1. UDPglucose:D-glucose-6-phosphate 1-alpha-D-glucosyltransferase, EC 2.4.1.15
   UDP + Trehalose 6-phosphate → UDP-glucose + D-glucose-6-phosphate  (cytosol)
Subsystem: trehalose biosynthesis I

1. pyridoxal 5'-phosphate synthase (glutamine hydrolyzing), EC 4.3.3.6
   L-Glutamine + ribose-5-phosphate + Glyceraldehyde3-phosphate → 3 H2O + Phosphate + Pyridoxal phosphate + L-Glutamate + H+  (cytosol)
Subsystem: pyridoxal 5'-phosphate biosynthesis II

1. rxn47267_c0, EC 6.3.2.aa
   ATP + L-Glutamate + UDP-N-acetylmuramoyl-L-alanine → UDP-N-acetyl-alpha-D-muramoyl-L-alanyl-L-glutamate + ADP + Phosphate + H+  (cytosol)
2. rxn41387_c0, EC 5.1.1.e
   H2O + ATP + UDP-N-acetyl-alpha-D-muramoyl-L-alanyl-L-glutamate → PPi + AMP + 2 H+ + UDP-N-acetylmuramoyl-L-alanyl-D-glutamate  (cytosol)
Subsystem: UDP-N-acetylmuramoyl-pentapeptide biosynthesis III (meso-diaminopimelate containing)

1. rxn45106_c0, EC 2.6.1.58
   Pyruvate + L-Histidine → L-Alanine  (cytosol)
Subsystem: L-histidine degradation V

1. phosphate:oxaloacetate carboxy-lyase (phosphorylating), EC 4.1.1.31
   Phosphate + Oxaloacetate → Phosphoenolpyruvate + H2CO3  (cytosol)
Subsystem: mixed acid fermentation

1. rxn41492_c0
   Dehydroalanine → 2-iminiopropanoate  (cytosol)
2. rxn44493_c0
   H2O + 2-iminiopropanoate → NH3 + Pyruvate  (cytosol)
Subsystem: L-methionine biosynthesis I

1. rxn47875_c0
   L-Cysteine → H+ + H2S + Dehydroalanine  (cytosol)
Subsystem: L-cysteine degradation II

1. S-sulfanylglutathione:oxygen oxidoreductase
   S-Sulfanylglutathione + O2 → (2S)-2-azaniumyl-5-{[(2R)-1-[(carboxylatomethyl)amino]-1-oxo-3-(sulfinatosulfanyl)propan-2-yl]amino}-5-oxopentanoate + H+  (cytosol)
2. rxn41401_c0
   H2O + (2S)-2-azaniumyl-5-{[(2R)-1-[(carboxylatomethyl)amino]-1-oxo-3-(sulfinatosulfanyl)propan-2-yl]amino}-5-oxopentanoate → GSH + Sulfite  (cytosol)
Subsystem: sulfide oxidation III (persulfide dioxygenase)

1. R08677, EC 1.13.11.18
   GSH + S → S-Sulfanylglutathione  (cytosol)
Subsystem: sulfur oxidation II (Fe+3-dependent)